The Consensus Genome-Scale Metabolic Model of Yeast (hongzhonglu/digital_cell_course): Transport [erm, gm]
Organism: Saccharomyces cerevisiae S288C
24 reactions.

- diglyceride (1-16:0, 2-16:1) [endoplasmic reticulum membrane] <-> diglyceride (1-16:0, 2-16:1) [Golgi membrane]. diglyceride (1-16:0, 2-16:1) transport, ER membrane-Golgi membrane, no gene assigned.
- diglyceride (1-16:1, 2-16:1) [endoplasmic reticulum membrane] <-> diglyceride (1-16:1, 2-16:1) [Golgi membrane]. diglyceride (1-16:1, 2-16:1) transport, ER membrane-Golgi membrane, no gene assigned.
- diglyceride (1-18:0, 2-16:1) [endoplasmic reticulum membrane] <-> diglyceride (1-18:0, 2-16:1) [Golgi membrane]. diglyceride (1-18:0, 2-16:1) transport, ER membrane-Golgi membrane, no gene assigned.
- diglyceride (1-18:1, 2-16:1) [endoplasmic reticulum membrane] <-> diglyceride (1-18:1, 2-16:1) [Golgi membrane]. diglyceride (1-18:1, 2-16:1) transport, ER membrane-Golgi membrane, no gene assigned.
- diglyceride (1-16:0, 2-18:1) [endoplasmic reticulum membrane] <-> diglyceride (1-16:0, 2-18:1) [Golgi membrane]. diglyceride (1-16:0, 2-18:1) transport, ER membrane-Golgi membrane, no gene assigned.
- diglyceride (1-16:1, 2-18:1) [endoplasmic reticulum membrane] <-> diglyceride (1-16:1, 2-18:1) [Golgi membrane]. diglyceride (1-16:1, 2-18:1) transport, ER membrane-Golgi membrane, no gene assigned.
- diglyceride (1-18:0, 2-18:1) [endoplasmic reticulum membrane] <-> diglyceride (1-18:0, 2-18:1) [Golgi membrane]. diglyceride (1-18:0, 2-18:1) transport, ER membrane-Golgi membrane, no gene assigned.
- diglyceride (1-18:1, 2-18:1) [endoplasmic reticulum membrane] <-> diglyceride (1-18:1, 2-18:1) [Golgi membrane]. diglyceride (1-18:1, 2-18:1) transport, ER membrane-Golgi membrane, no gene assigned.
- phosphatidate (1-16:0, 2-16:1) [endoplasmic reticulum membrane] <-> phosphatidate (1-16:0, 2-16:1) [Golgi membrane]. phosphatidate (1-16:0, 2-16:1) transport, ER membrane-Golgi membrane, no gene assigned.
- phosphatidate (1-16:1, 2-16:1) [endoplasmic reticulum membrane] <-> phosphatidate (1-16:1, 2-16:1) [Golgi membrane]. phosphatidate (1-16:1, 2-16:1) transport, ER membrane-Golgi membrane, no gene assigned.
- phosphatidate (1-18:0, 2-16:1) [endoplasmic reticulum membrane] <-> phosphatidate (1-18:0, 2-16:1) [Golgi membrane]. phosphatidate (1-18:0, 2-16:1) transport, ER membrane-Golgi membrane, no gene assigned.
- phosphatidate (1-18:1, 2-16:1) [endoplasmic reticulum membrane] <-> phosphatidate (1-18:1, 2-16:1) [Golgi membrane]. phosphatidate (1-18:1, 2-16:1) transport, ER membrane-Golgi membrane, no gene assigned.
- phosphatidate (1-16:0, 2-18:1) [endoplasmic reticulum membrane] <-> phosphatidate (1-16:0, 2-18:1) [Golgi membrane]. phosphatidate (1-16:0, 2-18:1) transport, ER membrane-Golgi membrane, no gene assigned.
- phosphatidate (1-16:1, 2-18:1) [endoplasmic reticulum membrane] <-> phosphatidate (1-16:1, 2-18:1) [Golgi membrane]. phosphatidate (1-16:1, 2-18:1) transport, ER membrane-Golgi membrane, no gene assigned.
- phosphatidate (1-18:0, 2-18:1) [endoplasmic reticulum membrane] <-> phosphatidate (1-18:0, 2-18:1) [Golgi membrane]. phosphatidate (1-18:0, 2-18:1) transport, ER membrane-Golgi membrane, no gene assigned.
- phosphatidate (1-18:1, 2-18:1) [endoplasmic reticulum membrane] <-> phosphatidate (1-18:1, 2-18:1) [Golgi membrane]. phosphatidate (1-18:1, 2-18:1) transport, ER membrane-Golgi membrane, no gene assigned.
- 1-phosphatidyl-1D-myo-inositol (1-16:0, 2-16:1) [endoplasmic reticulum membrane] <-> 1-phosphatidyl-1D-myo-inositol (1-16:0, 2-16:1) [Golgi membrane]. 1-phosphatidyl-1D-myo-inositol (1-16:0, 2-16:1) transport, ER membrane-Golgi membrane, no gene assigned.
- 1-phosphatidyl-1D-myo-inositol (1-16:1, 2-16:1) [endoplasmic reticulum membrane] <-> 1-phosphatidyl-1D-myo-inositol (1-16:1, 2-16:1) [Golgi membrane]. 1-phosphatidyl-1D-myo-inositol (1-16:1, 2-16:1) transport, ER membrane-Golgi membrane, no gene assigned.
- 1-phosphatidyl-1D-myo-inositol (1-18:0, 2-16:1) [endoplasmic reticulum membrane] <-> 1-phosphatidyl-1D-myo-inositol (1-18:0, 2-16:1) [Golgi membrane]. 1-phosphatidyl-1D-myo-inositol (1-18:0, 2-16:1) transport, ER membrane-Golgi membrane, no gene assigned.
- 1-phosphatidyl-1D-myo-inositol (1-18:1, 2-16:1) [endoplasmic reticulum membrane] <-> 1-phosphatidyl-1D-myo-inositol (1-18:1, 2-16:1) [Golgi membrane]. 1-phosphatidyl-1D-myo-inositol (1-18:1, 2-16:1) transport, ER membrane-Golgi membrane, no gene assigned.
- 1-phosphatidyl-1D-myo-inositol (1-16:0, 2-18:1) [endoplasmic reticulum membrane] <-> 1-phosphatidyl-1D-myo-inositol (1-16:0, 2-18:1) [Golgi membrane]. 1-phosphatidyl-1D-myo-inositol (1-16:0, 2-18:1) transport, ER membrane-Golgi membrane, no gene assigned.
- 1-phosphatidyl-1D-myo-inositol (1-16:1, 2-18:1) [endoplasmic reticulum membrane] <-> 1-phosphatidyl-1D-myo-inositol (1-16:1, 2-18:1) [Golgi membrane]. 1-phosphatidyl-1D-myo-inositol (1-16:1, 2-18:1) transport, ER membrane-Golgi membrane, no gene assigned.
- 1-phosphatidyl-1D-myo-inositol (1-18:0, 2-18:1) [endoplasmic reticulum membrane] <-> 1-phosphatidyl-1D-myo-inositol (1-18:0, 2-18:1) [Golgi membrane]. 1-phosphatidyl-1D-myo-inositol (1-18:0, 2-18:1) transport, ER membrane-Golgi membrane, no gene assigned.
- 1-phosphatidyl-1D-myo-inositol (1-18:1, 2-18:1) [endoplasmic reticulum membrane] <-> 1-phosphatidyl-1D-myo-inositol (1-18:1, 2-18:1) [Golgi membrane]. 1-phosphatidyl-1D-myo-inositol (1-18:1, 2-18:1) transport, ER membrane-Golgi membrane, no gene assigned.